One subsystem of 1307.4627 (emmamglass/Bacterial_Pathogens_GENRE_Database), a genome-scale metabolic model of Streptococcus suis: 13 reactions and 20 genes.
The model file names no subsystems; reactions are grouped by the subsystem or pathway that their identifiers have in BiGG, VMH, KEGG or MetaCyc, so a group may be only a fragment of its pathway.
Identifiers like ded:DHBDCA_p2675 are KEGG genes, often of other species, which seem to stand in for this genome's matching genes.

1. rxn07474, EC 2.6.1.87, 2.6.1.92
   L-Glutamate + UDP-L-Ara4O ⇌ UDP-L-Ara4N + 2-Oxoglutarate  (cytosol)
   Genes: ded:DHBDCA_p2675

2. N-Acetyl-D-glucosamine-6-phosphate amidohydrolase, EC 3.5.1.25
   N-Acetyl-D-glucosamine 6-phosphate + H2O ⇌ D-Glucosamine phosphate + Acetate  (cytosol)
   Genes: ssui:T15_0703

3. D-Glucosamine-6-Phosphate Aminohydrolase (Ketol Isomerizing), EC 3.5.99.6
   H2O + D-Glucosamine phosphate ⇌ NH3 + 6-O-phosphonato-beta-D-fructofuranose  (cytosol)
   Genes: sst:SSUST3_0222 or sst:SSUST3_0789

4. Phosphoglucosamine Mutase, EC 5.4.2.10
   D-Glucosamine phosphate ⇌ D-Glucosamine1-phosphate  (cytosol)
   Genes: ssui:T15_1485

5. Glucosamine-1-Phosphate N-Acetyltransferase, EC 2.3.1.157
   D-Glucosamine1-phosphate + Acetyl-CoA → CoA + H+ + N-Acetyl-D-glucosamine1-phosphate  (cytosol)
   Genes: ssui:T15_1580

6. Udp-N-Acetylglucosamine Diphosphorylase, EC 2.7.7.23
   N-Acetyl-D-glucosamine1-phosphate + UTP ⇌ PPi + UDP-N-acetylglucosamine  (cytosol)
   Genes: ssui:T15_1580

7. Phosphoenolpyruvate:Udp-N-Acetyl-D-Glucosamine 1-Carboxyvinyl-Transferase, EC 2.5.1.7
   UDP-N-acetylglucosamine + Phosphoenolpyruvate → UDP-N-acetylglucosamine enolpyruvate + Phosphate  (cytosol)
   Genes: sxi:SXIM_46370 or orn:DV701_03615 or ssu:SSU05_1170 or ssb:SSUBM407_1509

8. UDP-N-acetylmuramate:NADP+ oxidoreductase, EC 1.1.1.158, 1.3.1.98
   NADP + UDP-MurNAc ⇌ NADPH + H+ + UDP-N-acetylglucosamine enolpyruvate  (cytosol)
   Genes: ssut:TL13_1010

9. UDP-N-acetylmuramate:NADP+ oxidoreductase, EC 1.1.1.158, 1.3.1.98
   UDP-MurNAc + NAD ⇌ NADH + H+ + UDP-N-acetylglucosamine enolpyruvate  (cytosol)
   Genes: ssut:TL13_1010

10. Udp-N-Acetylglucosamine Hydro-Lyase (Inverting; Udp-2-Acetamido-2,6-Dideoxy-Beta-L-Arabino-Hexos-4-Ulose-Forming), EC 4.2.1.115
   UDP-N-acetylglucosamine → UDP-2-acetamido-2,6-dideoxy-beta-L-arabino-4-hexulose + H2O  (cytosol)
   Genes: samy:DB32_004138

11. UDP-N-acetyl-D-glucosamine 2-epimerase, EC 5.1.3.14
   UDP-N-acetylglucosamine ⇌ UDP-N-acetyl-D-mannosamine  (cytosol)

12. chitobiose N-acetylglucosaminohydrolase, EC 3.2.1.52
   Chitobiose + H2O ⇌ 2 N-Acetyl-beta-D-glucosamine  (cytosol)
   Genes: vig:BKP57_05100 or ssui:T15_0799 or sst:SSUST3_0785 or ssut:TL13_1718 or stv:V470_00295 or ssq:SSUD9_1320 or rbar:AWN76_000305

13. N-Acetyl-D-glucosamine 6-phosphate 2-epimerase, EC 5.1.3.9
   N-Acetyl-D-glucosamine 6-phosphate ⇌ N-Acetylmannosamine 6-phosphate  (cytosol)
   Genes: ssb:SSUBM407_0559

Subsystem: Amino sugar and nucleotide sugar metabolism